Transport, extracellular in an organism or community that the file does not name
Subsystem of SRR9220386.asm1 (Gibbons-Lab/2021_microbiome_course_data), a genome-scale metabolic model of an organism or community that the file does not name. It holds 51 reactions and 51 genes.
The model file names no subsystems; reactions are grouped by the subsystem or pathway that their identifiers have in BiGG, VMH, KEGG or MetaCyc, so a group may be only a fragment of its pathway.

reaction | equation | compartment | EC | gene rule | PMID
ABTt: L arabinitol transport via passive diffusion | L Arabinitol [extracellular space] ⇌ L Arabinitol [cytosol] | several | - | - | -
ABUTt2r: 4 aminobutyrate reversible transport in via proton symport | 4-Aminobutanoate [extracellular space] + H+ [extracellular space] → 4-Aminobutanoate [cytosol] + H+ [cytosol] | several | - | k141_22_17 | -
ACALDt: Acetaldehyde reversible transport | Acetaldehyde [extracellular space] ⇌ Acetaldehyde [cytosol] | several | - | none (spontaneous) | -
ACMANApts: N-acetyl-D-mannosamine transport via PTS | N-Acetyl-D-mannosamine [extracellular space] + Phosphoenolpyruvate [cytosol] → N-Acetyl-D-mannosamine 6-phosphate [cytosol] + Pyruvate [cytosol] | several | - | k141_42_122 or (k141_47_7 and k141_47_8) | -
ACNAMt2: N-acetylneuraminate proton symport | N-Acetylneuraminate [extracellular space] + H+ [extracellular space] → N-Acetylneuraminate [cytosol] + H+ [cytosol] | several | - | k141_16_49 | -
ALAt2r: L alanine reversible transport via proton symport | L-Alanine [extracellular space] + H+ [extracellular space] → L-Alanine [cytosol] + H+ [cytosol] | several | - | k141_42_17 | -
ALAt4: Alanine-Sodium symporter | L-Alanine [extracellular space] + Sodium [extracellular space] → L-Alanine [cytosol] + Sodium [cytosol] | several | - | k141_42_17 or k141_44_120 | -
ARGt2r: L arganine reversible transport via proton symport | L-Arginine [extracellular space] + H+ [extracellular space] → L-Arginine [cytosol] + H+ [cytosol] | several | - | k141_44_120 | -
ARGt5r: ARGtiDF | L-Arginine [extracellular space] ⇌ L-Arginine [cytosol] | several | - | k141_44_120 | -
ASPDTDe: D-aspartate transport, extracellular | D-Aspartate [cytosol] ⇌ D-Aspartate [extracellular space] | several | - | - | -
BTNt2i: Biotin uptake | Biotin [extracellular space] + H+ [extracellular space] → Biotin [cytosol] + H+ [cytosol] | several | - | k141_42_36 | -
CAATPS | ATP [cytosol] + 2 Calcium [cytosol] + H2O [cytosol] → ADP [cytosol] + 2 Calcium [extracellular space] + H+ [extracellular space] + Phosphate [cytosol] | several | - | k141_20_103 | -
CITt2r: Citrate reversible transport via symport | Citrate [extracellular space] + H+ [extracellular space] → Citrate [cytosol] + H+ [cytosol] | several | - | k141_10_22 | -
CITt4_1: Citrate transport via sodium symport | Citrate [extracellular space] + Sodium [extracellular space] → Citrate [cytosol] + Sodium [cytosol] | several | - | k141_10_22 | -
CO2t: CO2 transporter via diffusion | CO2 [extracellular space] ⇌ CO2 [cytosol] | several | - | none (spontaneous) | -
CYSt2r: L cysteine reversible transport via proton symport | L-Cysteine [extracellular space] + H+ [extracellular space] → L-Cysteine [cytosol] + H+ [cytosol] | several | - | k141_16_69 | -
CYTDt4: Cytidine transport in via sodium symport | Cytidine [extracellular space] + Sodium [extracellular space] → Cytidine [cytosol] + Sodium [cytosol] | several | - | k141_55_148 | -
DADNt2: Deoxyadenosine transport in via proton symport | Deoxyadenosine [extracellular space] + H+ [extracellular space] → Deoxyadenosine [cytosol] + H+ [cytosol] | several | - | k141_55_148 | -
DCYTt2: Deoxycytidine transport in via proton symport | Deoxycytidine [extracellular space] + H+ [extracellular space] → Deoxycytidine [cytosol] + H+ [cytosol] | several | - | k141_55_148 | -
DGSNt2: Deoxyguanosine transport in via proton symport | Deoxyguanosine [extracellular space] + H+ [extracellular space] → Deoxyguanosine [cytosol] + H+ [cytosol] | several | - | k141_55_148 | -
DINSt2: Deoxyinosine transport in via proton symport | Deoxyinosine [extracellular space] + H+ [extracellular space] → Deoxyinosine [cytosol] + H+ [cytosol] | several | - | k141_55_148 | -
DRIBabc: Deoxyribose transport via ABC system | ATP [cytosol] + Deoxyribose [extracellular space] + H2O [cytosol] → ADP [cytosol] + Deoxyribose [cytosol] + H+ [cytosol] + Phosphate [cytosol] | several | - | k141_16_162 or (k141_16_162 and k141_42_136) | -
DURIt2: Deoxyuridine transport in via proton symport | Deoxyuridine [extracellular space] + H+ [extracellular space] → Deoxyuridine [cytosol] + H+ [cytosol] | several | - | k141_55_148 | -
FE2t: Iron  II  transport | Fe2+ [extracellular space] → Fe2+ [cytosol] | several | - | k141_16_117 or k141_16_118 or k141_36_79 or k141_43_22 or k141_55_70 or k141_60_5 | -
FORGLUt: Transport of N-Formimidoyl-L-Glutamate | N-Formimidoyl-L-glutamate [cytosol] ⇌ N-Formimidoyl-L-glutamate [extracellular space] | several | - | - | -
FORt: Formate transport via diffusion | Formate [cytosol] → Formate [extracellular space] | several | - | k141_16_248 | -
FRUpts2: Fructose transport via PEP:Pyr PTS (f6p generating) | D-Fructose [extracellular space] + Phosphoenolpyruvate [cytosol] → D-Fructose 6-phosphate [cytosol] + Pyruvate [cytosol] | several | - | k141_16_22 or (k141_16_102 and k141_25_18) or (k141_16_22 and k141_36_95) or (k141_16_225 and k141_44_39 and k141_44_40) or (k141_36_93 and k141_36_95 and k141_44_40) or (k141_36_96 and k141_44_39 and k141_44_40) or (k141_44_39 and k141_44_40 and k141_44_41) | -
GLYALDt: Glyceraldehyde facilitated diffusion | D-Glyceraldehyde [extracellular space] ⇌ D-Glyceraldehyde [cytosol] | several | - | k141_60_16 | -
GLYCt: Glycerol transport via channel | Glycerol [cytosol] ⇌ Glycerol [extracellular space] | several | - | k141_42_44 or k141_60_16 | -
GLYt2r: Glycine reversible transport via proton symport | Glycine [extracellular space] + H+ [extracellular space] → Glycine [cytosol] + H+ [cytosol] | several | - | k141_42_17 or k141_44_142 | -
GUAt2r: Guanine reversible transport via proton symport | Guanine [extracellular space] + H+ [extracellular space] → Guanine [cytosol] + H+ [cytosol] | several | - | k141_33_67 or k141_35_12 | -
H2Ot: H2O transport via diffusion | H2O [extracellular space] ⇌ H2O [cytosol] | several | - | k141_60_16 (can also be spontaneous) | -
HXANt2r: Hypoxanthine reversible transport via proton symport | H+ [extracellular space] + Hypoxanthine [extracellular space] → H+ [cytosol] + Hypoxanthine [cytosol] | several | - | k141_33_67 or k141_35_12 | -
Kt2r: Potassium reversible transport  via proton symport | H+ [extracellular space] + Potassium [extracellular space] → H+ [cytosol] + Potassium [cytosol] | several | - | k141_10_55 or (k141_10_55 and k141_36_9) or (k141_16_179 and k141_36_9) | -
LYSt5r: LYStiDF | L-Lysine [extracellular space] ⇌ L-Lysine [cytosol] | several | - | k141_44_120 | -
MALTt2: Maltose transport in via proton symport | H+ [extracellular space] + Maltose [extracellular space] → H+ [cytosol] + Maltose [cytosol] | several | - | k141_16_49 | -
MANt2: D mannose transport in via proton symport | H+ [extracellular space] + D-Mannose [extracellular space] → H+ [cytosol] + D-Mannose [cytosol] | several | - | k141_16_49 | -
NAt3_1: Sodium proton antiporter  HNA is 11 | H+ [extracellular space] + Sodium [cytosol] → H+ [cytosol] + Sodium [extracellular space] | several | - | k141_20_66 or k141_22_15 or k141_54_206 or k141_55_201 | -
NH4t: Ammonia reversible transport | Ammonium [extracellular space] ⇌ Ammonium [cytosol] | several | - | k141_22_20 or k141_60_16 | -
NMNP: NMN permease | NMN [extracellular space] → NMN [cytosol] | several | - | - | -
PROt2r: L proline reversible transport via proton symport | H+ [extracellular space] + L-Proline [extracellular space] → H+ [cytosol] + L-Proline [cytosol] | several | - | k141_16_294 or k141_42_17 | -
SPMDt3i: Spermidine transport in via proton antiport | H+ [extracellular space] + Spermidine [cytosol] → H+ [cytosol] + Spermidine [extracellular space] | several | - | k141_1_157 | -
SUCCt2r: Succinate transport via proton symport | H+ [extracellular space] + Succinate [extracellular space] → H+ [cytosol] + Succinate [cytosol] | several | - | k141_16_69 | -
SUCRt2: Sucrose transport in via proton symport | H+ [extracellular space] + Sucrose [extracellular space] → H+ [cytosol] + Sucrose [cytosol] | several | - | k141_16_49 | -
THMDt4: Thymidine transport in via sodium symport | Sodium [extracellular space] + Thymidine [extracellular space] → Sodium [cytosol] + Thymidine [cytosol] | several | - | k141_55_148 | -
URAt: Uracil transport via facilated diffusion | Uracil [extracellular space] ⇌ Uracil [cytosol] | several | - | k141_55_84 | -
UREAt: Urea transport via facilitate diffusion | Urea [extracellular space] ⇌ Urea [cytosol] | several | - | k141_60_16 | -
URIt2: Uridine transport in via proton symport | H+ [extracellular space] + Uridine [extracellular space] → H+ [cytosol] + Uridine [cytosol] | several | - | k141_55_148 | -
XYLt: D xylose reversible transport | D-Xylose [extracellular space] ⇌ D-Xylose [cytosol] | several | - | k141_44_150 or (k141_16_111 and k141_16_112 and k141_16_225 and k141_36_95) | -
ORNt: Ornithine transport via diffusion | Ornithine [extracellular space] ⇌ Ornithine [cytosol] | several | - | k141_44_120 | -
PTRCORNt7: Putrescine/ornithine antiporter | Ornithine [cytosol] + Putrescine [extracellular space] ⇌ Ornithine [extracellular space] + Putrescine [cytosol] | several | - | k141_55_63 | -

Genes: k141_22_17, k141_42_122, k141_47_7, k141_47_8, k141_16_49, k141_42_17, k141_44_120, k141_42_36, k141_20_103, k141_10_22, k141_16_69, k141_55_148, k141_16_162, k141_42_136, k141_16_117, k141_16_118, k141_36_79, k141_43_22, k141_55_70, k141_60_5, k141_16_248, k141_16_22, k141_16_102, k141_25_18, k141_36_95, k141_16_225, k141_44_39, k141_44_40, k141_36_93, k141_36_96, k141_44_41, k141_60_16, k141_42_44, k141_44_142, k141_33_67, k141_35_12, k141_10_55, k141_36_9, k141_16_179, k141_20_66, k141_22_15, k141_54_206, k141_55_201, k141_22_20, k141_16_294, k141_55_63, k141_1_157, k141_55_84, k141_44_150, k141_16_111, k141_16_112